Alternate Carbon source in an organism or community that the file does not name
Subsystem of iECO26_1355 (pascalaldo/bigg_models_data), a genome-scale metabolic model of an organism or community that the file does not name. It holds 4 reactions and 6 genes.

reaction | equation | compartment | EC | gene rule | PMID
RAFHpp: raffinose hydrolase | H2O + Raffinose → D-Fructose + Melibiose | periplasm | 3.2.1.26 | ECO26_3423 | -
GALAMPTSpp: D Galactosamine transport via PEPPyr periplasm | Phosphoenolpyruvate [cytosol] + D Galactosamine [periplasm] → D Galactosamine 6 phosphate [cytosol] + Pyruvate [cytosol] | several | - | ECO26_4239 and ECO26_4243 and ECO26_4244 and ECO26_4245 | -
GALAM6PISO: N Acetyl D Galactosamine 6 phosphate isomerase | H2O + D Galactosamine 6 phosphate → Ammonium + D Tagatose 6 phosphate | cytosol | 3.5.99, 5.3.1.- | ECO26_4246 | -
ACGAL6PISO: D Galactosamine 6 phosphate isomerase | H2O + N Acetyl D galactosamine 6 phosphate → D Galactosamine 6 phosphate + Ammonium | cytosol | - | ECO26_4246 | -

Genes: ECO26_4246, ECO26_3423, ECO26_4239, ECO26_4243, ECO26_4244, ECO26_4245